One subsystem of AGORA2 Aeromonas veronii AER397, a genome-scale metabolic model of Aeromonas veronii AER397, version 2.01: 196 reactions and 73 genes (part 1 of 2).

- 1-Alkyl-2-acetyl-sn-glycerol + H2O <-> 1-Alkyl-sn-glycerol + Acetate + H+ in the cytosol. 2-Acetyl-1-alkyl-sn-glycerol acetylhydrolase, encoded by WP_005351882.1.
- 1-alkyl-sn-glycerol 3-phosphate(1-) + Acetyl-CoA + H+ <-> 2-Acetyl-1-alkyl-sn-glycero-3-phosphate + CoA in the cytosol. Acetyl-CoA:1-alkyl-sn-glycero-3-phosphate 2-O-acetyltransferase, encoded by HMPREF1169_RS13615 or astA.
- 14-methyl-hexa-decanoyl-ACP + CoA <-> acyl carrier protein + fa12coa,Anteiso-C17:0 CoA Anteisoheptadecanoyl-CoA in the cytosol. 14-methyl-hexa-decanoyl-ACP[acyl-carrier-protein] transferase (EC 2.3.1.180), encoded by HMPREF1169_RS08430 or WP_005351848.1. MetaNetX MNXR53361.
- 2-methylbutanoyl-CoA(4-) + acyl carrier protein <-> 2-methylbutanoyl-ACP,2-methylbutyryl-ACP + CoA in the cytosol. 2-methylbutanoyl-CoA[acyl-carrier-protein] transferase (EC 2.3.1.180), encoded by HMPREF1169_RS08430 or WP_005351848.1. MetaNetX MNXR53357.
- 12-methyl-tetra-decanoyl-ACP + CoA <-> acyl carrier protein + fa4coa,Anteiso-C15:0 CoA Anteisopentadecanoyl-CoA in the cytosol. 12-methyl-tetra-decanoyl-ACP[acyl-carrier-protein] transferase (EC 2.3.1.180), encoded by HMPREF1169_RS08430 or WP_005351848.1. MetaNetX MNXR53360.
- acyl carrier protein + isobutyryl-CoA(4-) <-> 2-methylpropionyl-ACP,isobutyryl-ACP + CoA in the cytosol. 2-methylpropionyl-CoA[acyl-carrier-protein] transferase (EC 2.3.1.180), encoded by HMPREF1169_RS08430 or WP_005351848.1. MetaNetX MNXR53359.
- 14-methyl-pentadecanoyl-ACP + CoA <-> acyl carrier protein + fa6coa,Iso-C16:0 CoA Isohexadecanoyl-CoA in the cytosol. 14-methyl-pentadecanoyl-ACP[acyl-carrier-protein] transferase (EC 2.3.1.180), encoded by WP_005351848.1 or HMPREF1169_RS08430. MetaNetX MNXR53365.
- 15-methyl-hexa-decanoyl-ACP + CoA <-> acyl carrier protein + fa11coa, Iso-C17:0 CoA Isoheptadecanoyl-CoA in the cytosol. 15-methyl-hexa-decanoyl-ACP[acyl-carrier-protein] transferase (EC 2.3.1.180), encoded by HMPREF1169_RS08430 or WP_005351848.1. MetaNetX MNXR53363.
- 13-methyl-tetra-decanoyl-ACP + CoA <-> acyl carrier protein + fa3coa,Iso-C15:0 CoA Isopentadecanoyl-CoA in the cytosol. 13-methyl-tetra-decanoyl-ACP[acyl-carrier-protein] transferase (EC 2.3.1.180), encoded by WP_005351848.1 or HMPREF1169_RS08430. MetaNetX MNXR53362.
- 12-methyl-tridecanoyl-ACP + CoA <-> acyl carrier protein + fa1coa,Iso-C14:0 CoA Isotetradecanoyl-CoA in the cytosol. 12-methyl-tridecanoyl-ACP[acyl-carrier-protein] transferase (EC 2.3.1.180), encoded by WP_005351848.1 or HMPREF1169_RS08430. MetaNetX MNXR53364.
- acyl carrier protein + Isovaleryl-CoA <-> 3-methylbutanoyl-ACP,isovaleryl-ACP + CoA in the cytosol. 3-methylbutanoyl-CoA[acyl-carrier-protein] transferase (EC 2.3.1.180), encoded by HMPREF1169_RS08430 or WP_005351848.1. MetaNetX MNXR53358.
- CoA + Palmitoyl-ACP (n-C16:0ACP) <-> acyl carrier protein + Palmitoyl-CoA (n-C16:0CoA) in the cytosol. hexadecanoyl-ACP[acyl-carrier-protein] transferase (EC 2.3.1.180), encoded by HMPREF1169_RS08430 or WP_005351848.1. MetaNetX MNXR78083.
- CoA + Octadecanoyl-ACP (n-C18:0ACP) <-> acyl carrier protein + Stearoyl-CoA (n-C18:0CoA) in the cytosol. stearyl-ACP[acyl-carrier-protein] transferase (EC 2.3.1.180), encoded by HMPREF1169_RS08430 or WP_005351848.1. MetaNetX MNXR53368.
- CoA + Myristoyl-ACP (n-C14:0ACP) <-> acyl carrier protein + Tetradecanoyl-CoA (n-C14:0CoA) in the cytosol. tetradecanoyl-ACP[acyl-carrier-protein] transferase (EC 2.3.1.180), encoded by WP_005351848.1 or HMPREF1169_RS08430. MetaNetX MNXR53366.
- 1-tetradecanoyl-sn-glycerol 3-phosphate + Tetradecanoyl-CoA (n-C14:0CoA) -> CoA + 1,2-ditetradecanoyl-sn-glycerol 3-phosphate in the cytosol. myristoyl-1-acylglycerol-3-phosphate O-acyltransferase (EC 2.3.1.51), encoded by FOB40_RS11890 or HMPREF1169_RS15905. MetaNetX MNXR94333.
- CTP + H+ + 1,2-ditetradecanoyl-sn-glycerol 3-phosphate -> CDP-1,2-ditetradecanoylglycerol + Diphosphate in the cytosol. CDP-diacylglycerol synthetase (n-C14:0) (EC 2.7.7.41), encoded by HMPREF1169_RS03340 or WP_013724021.1. MetaNetX MNXR82152.
- CDP-1,2-ditetradecanoylglycerol + Glycerol 3-phosphate -> CMP + H+ + Phosphatidylglycerophosphate (ditetradecanoyl, n-C14:0) in the cytosol. Phosphatidylglycerol synthase (n-C14:0) (EC 2.7.8.5), encoded by WP_005337443.1 or HMPREF1169_RS06155. MetaNetX MNXR69693.
- H2O + Phosphatidylglycerophosphate (ditetradecanoyl, n-C14:0) -> Phosphatidylglycerol (ditetradecanoyl, n-C14:0) + phosphate in the cytosol. phosphatidylglycerol phosphate phosphatase (n-C14:0) (EC 3.1.3.27), encoded by (WP_005349509.1 or HMPREF1169_RS02635) or HMPREF1169_RS10690. MetaNetX MNXR94243.
- 2 Phosphatidylglycerol (ditetradecanoyl, n-C14:0) <-> cardiolipin (tetratetradecanoyl, n-C14:0) + Glycerol in the cytosol. myristoyl-cardiolipin synthase (EC 2.7.8.-), encoded by HMPREF1169_RS00095 or HMPREF1169_RS11980. MetaNetX MNXR94338.
- 2 Phosphatidylglycerol (dihexadecanoyl, n-C16:0) <-> cardiolipin (tetrahexadecanoyl, n-C16:0) + Glycerol in the cytosol. palmitoyl-cardiolipin synthase (EC 2.7.8.-), encoded by HMPREF1169_RS00095 or HMPREF1169_RS11980. MetaNetX MNXR80553.
- 2 Phosphatidylglycerol (dioctadecanoyl, n-C18:0) <-> cardiolipin (tetraoctadecanoyl, n-C18:0) + Glycerol in the cytosol. stearoyl-cardiolipin synthase (EC 2.7.8.-), encoded by HMPREF1169_RS00095 or HMPREF1169_RS11980. MetaNetX MNXR80555.
- 2 Phosphatidylglycerol (12-methyl-tetradecanoyl, anteiso-C15) <-> cardiolipin (12-methyl-tetradecanoyl, anteiso-C15) + Glycerol in the cytosol. anteisopentadecanoyl-cardiolipin synthase (EC 2.7.8.-), encoded by HMPREF1169_RS00095 or HMPREF1169_RS11980. MetaNetX MNXR80560.
- 2 Phosphatidylglycerol (14-methyl-hexadecanoyl, anteiso-C17) <-> cardiolipin (14-methyl-hexadecanoyl, anteiso-C17) + Glycerol in the cytosol. anteisoheptadecanoyl-cardiolipin synthase (EC 2.7.8.-), encoded by HMPREF1169_RS11980 or HMPREF1169_RS00095. MetaNetX MNXR80557.
- 2 Phosphatidylglycerol (12-methyltridecanoyl, iso-C14) <-> cardiolipin (12-methyl-tridecanoyl, iso-C14) + Glycerol in the cytosol. isotetradecanoyl-cardiolipin synthase (EC 2.7.8.-), encoded by HMPREF1169_RS00095 or HMPREF1169_RS11980. MetaNetX MNXR80558.
- 2 Phosphatidylglycerol (13-methyltetradecanoyl, iso-C15) <-> cardiolipin (13-methyl-tetradecanoyl, iso-C15) + Glycerol in the cytosol. isopentadecanoyl-cardiolipin synthase (EC 2.7.8.-), encoded by HMPREF1169_RS11980 or HMPREF1169_RS00095. MetaNetX MNXR80559.
- 2 Phosphatidylglycerol (14-methylpentadecanoyl, iso-C16) <-> cardiolipin (14-methyl-pentadecanoyl, iso-C16) + Glycerol in the cytosol. isohexadecanoyl-cardiolipin synthase (EC 2.7.8.-), encoded by HMPREF1169_RS00095 or HMPREF1169_RS11980. MetaNetX MNXR80561.
- 2 Phosphatidylglycerol (15-methyl-hexadecanoyl, iso-C17) <-> cardiolipin (15-methyl-hexadecanoyl, iso-C17) + Glycerol in the cytosol. isoheptadecanoyl-cardiolipin synthase (EC 2.7.8.-), encoded by HMPREF1169_RS11980 or HMPREF1169_RS00095. MetaNetX MNXR80556.
- Glycerol + NAD+ -> glycerone + H+ + NADH in the cytosol. Glycerol dehydrogenase (EC 1.1.1.6), encoded by (WP_005352543.1 or HMPREF1169_RS10150 or WP_005355016.1 or HMPREF1169_RS16475) or (HMPREF1169_RS10150 or WP_005352543.1 or WP_005355016.1 or HMPREF1169_RS16475). MetaNetX MNXR69172.
- ATP + glycerone -> ADP + Dihydroxyacetone phosphate + H+ in the cytosol. dihydroxyacetone kinase (EC 2.7.1.29), encoded by WP_005353592.1. MetaNetX MNXR1537.
- Dihydroxyacetone phosphate + H2O -> glycerone + phosphate in the cytosol. Alkaline Phosphatase (EC 3.1.3.1), encoded by WP_005350759.1 or HMPREF1169_RS05800 or HMPREF1169_RS05795 or WP_013723912.1 or FOB40_RS06535. MetaNetX MNXR662.
- Glycerol 3-phosphate + NAD+ <-> Dihydroxyacetone phosphate + H+ + NADH in the cytosol. Glycerol-3-Phosphate Dehydrogenase (NAD) (EC 1.1.1.94), encoded by HMPREF1169_RS17710 or HMPREF1169_RS17710. MetaNetX MNXR2438.
- Acyl coenzyme A + Dihydroxyacetone phosphate <-> 1-acylglycerone 3-phosphate(2-) + CoA + H+ in the cytosol. Acyl-CoA:glycerone-phosphate O-acyltransferase, encoded by HMPREF1169_RS16300 or WP_005354974.1.
- ATP + Glycerol -> ADP + Glycerol 3-phosphate + H+ in the cytosol. Glycerol Kinase (EC 2.7.1.30), encoded by glpK or HMPREF1169_RS06055. Rhea 21647; KEGG R00847; MetaNetX MNXR100348.
- Dodecanoyl-ACP (n-C12:0ACP) + Glycerol 3-phosphate -> 1-acyl-sn-glycerol 3-phosphate(2-) + acyl carrier protein in the cytosol. glycerol-3-phosphate acyltransferase (C12:0) (EC 2.3.1.15), encoded by (WP_041202815.1 or HMPREF1169_RS19245) or (HMPREF1169_RS16660 and HMPREF1169_RS08420). MetaNetX MNXR55513.
- 1-acyl-sn-glycerol 3-phosphate(2-) + Dodecanoyl-ACP (n-C12:0ACP) -> acyl carrier protein + 1,2-didodecanoyl-sn-glycerol 3-phosphate in the cytosol. 1-tetradecanoyl-sn-glycerol 3-phosphate O-acyltransferase (n-C12:0) (EC 2.3.1.51), encoded by HMPREF1169_RS15905 or FOB40_RS11890. MetaNetX MNXR68311.
- CTP + H+ + 1,2-didodecanoyl-sn-glycerol 3-phosphate -> CDP-1,2-didodecanoylglycerol + Diphosphate in the cytosol. CDP-diacylglycerol synthetase (n-C12:0) (EC 2.7.7.41), encoded by WP_013724021.1 or HMPREF1169_RS03340. MetaNetX MNXR68647.
- CDP-1,2-didodecanoylglycerol + Glycerol 3-phosphate -> CMP + H+ + Phosphatidylglycerophosphate (didodecanoyl, n-C12:0) in the cytosol. Phosphatidylglycerol synthase (n-C12:0) (EC 2.7.8.5), encoded by HMPREF1169_RS06155 or WP_005337443.1. MetaNetX MNXR69692.
- H2O + Phosphatidylglycerophosphate (didodecanoyl, n-C12:0) -> Phosphatidylglycerol (didodecanoyl, n-C12:0) + phosphate in the cytosol. phosphatidylglycerol phosphate phosphatase (n-C14:0) (EC 3.1.3.27), encoded by (HMPREF1169_RS02635 or WP_005349509.1) or HMPREF1169_RS10690. MetaNetX MNXR69680.
- CDP-1,2-didodecanoylglycerol + L-serine -> CMP + H+ + phosphatidylserine (didodecanoyl, n-C12:0) in the cytosol. Phosphatidylserine syntase (n-C12:0) (EC 2.7.8.8), encoded by HMPREF1169_RS17765. MetaNetX MNXR69812.
- H+ + phosphatidylserine (didodecanoyl, n-C12:0) -> CO2 + phosphatidylethanolamine (didodecanoyl, n-C12:0) in the cytosol. Phosphatidylserine decarboxylase (n-C12:0) (EC 4.1.1.65), encoded by HMPREF1169_RS02270 or WP_041202663.1. MetaNetX MNXR84034.
- 1-acyl-sn-glycerol 3-phosphate(2-) + H2O -> laurate + Glycerol 3-phosphate + H+ in the cytosol. Lysophospholipase L1 (2-acylglycerophosphotidate, n-C12:0) (EC 3.1.1.5), encoded by HMPREF1169_RS11420 or (HMPREF1169_RS18435 or WP_005355747.1). MetaNetX MNXR3269.
- Glycerol 3-phosphate + Myristoyl-ACP (n-C14:0ACP) -> 1-tetradecanoyl-sn-glycerol 3-phosphate + acyl carrier protein in the cytosol. glycerol-3-phosphate acyltransferase (C14:0) (EC 2.3.1.15), encoded by (HMPREF1169_RS19245 or WP_041202815.1) or (HMPREF1169_RS16660 and HMPREF1169_RS08420). MetaNetX MNXR69065.
- 1-tetradecanoyl-sn-glycerol 3-phosphate + Myristoyl-ACP (n-C14:0ACP) -> acyl carrier protein + 1,2-ditetradecanoyl-sn-glycerol 3-phosphate in the cytosol. 1-tetradecanoyl-sn-glycerol 3-phosphate O-acyltransferase (n-C14:0) (EC 2.3.1.51), encoded by HMPREF1169_RS15905 or FOB40_RS11890. MetaNetX MNXR81582.
- 1-tetradecanoyl-sn-glycerol 3-phosphate + H2O -> Glycerol 3-phosphate + H+ + tetradecanoate (n-C14:0) in the cytosol. Lysophospholipase L1 (2-acylglycerophosphotidate, n-C14:0) (EC 3.1.1.5), encoded by HMPREF1169_RS11420 or (WP_005355747.1 or HMPREF1169_RS18435). MetaNetX MNXR3270.
- Glycerol 3-phosphate + cis-tetradec-7-enoyl-[acyl-carrier protein] (n-C14:1) -> 1-tetradec-7-enoyl-sn-glycerol 3-phosphate + acyl carrier protein in the cytosol. glycerol-3-phosphate acyltransferase (C14:1) (EC 2.3.1.15), encoded by (HMPREF1169_RS19245 or WP_041202815.1) or (HMPREF1169_RS16660 and HMPREF1169_RS08420). MetaNetX MNXR69066.
- 1-tetradec-7-enoyl-sn-glycerol 3-phosphate + cis-tetradec-7-enoyl-[acyl-carrier protein] (n-C14:1) -> acyl carrier protein + 1,2-ditetradec-7-enoyl-sn-glycerol 3-phosphate in the cytosol. 1-tetradec-7-enoyl-sn-glycerol 3-phosphate O-acyltransferase (n-C14:1) (EC 2.3.1.51), encoded by FOB40_RS11890 or HMPREF1169_RS15905. MetaNetX MNXR68313.
- CTP + H+ + 1,2-ditetradec-7-enoyl-sn-glycerol 3-phosphate -> CDP-1,2-ditetradec-7-enoylglycerol + Diphosphate in the cytosol. CDP-diacylglycerol synthetase (n-C14:1) (EC 2.7.7.41), encoded by HMPREF1169_RS03340 or WP_013724021.1. MetaNetX MNXR68649.
- CDP-1,2-ditetradec-7-enoylglycerol + Glycerol 3-phosphate -> CMP + H+ + Phosphatidylglycerophosphate (ditetradec-7-enoyl, n-C14:1) in the cytosol. Phosphatidylglycerol synthase (n-C14:1) (EC 2.7.8.5), encoded by HMPREF1169_RS06155 or WP_005337443.1. MetaNetX MNXR69694.
- H2O + Phosphatidylglycerophosphate (ditetradec-7-enoyl, n-C14:1) -> Phosphatidylglycerol (ditetradec-7-enoyl, n-C14:1) + phosphate in the cytosol. phosphatidylglycerol phosphate phosphatase (n-C14:1) (EC 3.1.3.27), encoded by (HMPREF1169_RS02635 or WP_005349509.1) or HMPREF1169_RS10690. MetaNetX MNXR94244.
- CDP-1,2-ditetradec-7-enoylglycerol + L-serine -> CMP + H+ + phosphatidylserine (ditetradec-7-enoyl, n-C14:1) in the cytosol. Phosphatidylserine syntase (n-C14:1) (EC 2.7.8.8), encoded by HMPREF1169_RS17765. MetaNetX MNXR69814.
- H+ + phosphatidylserine (ditetradec-7-enoyl, n-C14:1) -> CO2 + phosphatidylethanolamine (ditetradec-7-enoyl, n-C14:1) in the cytosol. Phosphatidylserine decarboxylase (n-C14:1) (EC 4.1.1.65), encoded by HMPREF1169_RS02270 or WP_041202663.1. MetaNetX MNXR94266.
- 1-tetradec-7-enoyl-sn-glycerol 3-phosphate + H2O -> Glycerol 3-phosphate + H+ + tetradecenoate (n-C14:1) in the cytosol. Lysophospholipase L1 (2-acylglycerophosphotidate, n-C14:1) (EC 3.1.1.5), encoded by HMPREF1169_RS11420 or (HMPREF1169_RS18435 or WP_005355747.1). MetaNetX MNXR69333.
- Glycerol 3-phosphate + Palmitoyl-ACP (n-C16:0ACP) -> 1-hexadecanoyl-sn-glycerol 3-phosphate + acyl carrier protein in the cytosol. glycerol-3-phosphate acyltransferase (C16:0) (EC 2.3.1.15), encoded by (HMPREF1169_RS19245 or WP_041202815.1) or (HMPREF1169_RS08420 and HMPREF1169_RS16660). MetaNetX MNXR69067.
- 1-hexadecanoyl-sn-glycerol 3-phosphate + Palmitoyl-CoA (n-C16:0CoA) -> CoA + 1,2-dihexadecanoyl-sn-glycerol 3-phosphate in the cytosol. palmitoyl-1-acylglycerol-3-phosphate O-acyltransferase (EC 2.3.1.51), encoded by HMPREF1169_RS15905 or FOB40_RS11890. MetaNetX MNXR94332.
- CTP + H+ + 1,2-dihexadecanoyl-sn-glycerol 3-phosphate -> CDP-1,2-dihexadecanoylglycerol + Diphosphate in the cytosol. CDP-diacylglycerol synthetase (n-C16:0) (EC 2.7.7.41), encoded by WP_013724021.1 or HMPREF1169_RS03340. MetaNetX MNXR82153.
- CDP-1,2-dihexadecanoylglycerol + Glycerol 3-phosphate -> CMP + H+ + Phosphatidylglycerophosphate (dihexadecanoyl, n-C16:0) in the cytosol. Phosphatidylglycerol synthase (n-C16:0) (EC 2.7.8.5), encoded by HMPREF1169_RS06155 or WP_005337443.1. MetaNetX MNXR69695.
- H2O + Phosphatidylglycerophosphate (dihexadecanoyl, n-C16:0) -> Phosphatidylglycerol (dihexadecanoyl, n-C16:0) + phosphate in the cytosol. phosphatidylglycerol phosphate phosphatase (n-C16:0) (EC 3.1.3.27), encoded by (WP_005349509.1 or HMPREF1169_RS02635) or HMPREF1169_RS10690. MetaNetX MNXR69683.
- CDP-1,2-dihexadecanoylglycerol + L-serine -> CMP + H+ + phosphatidylserine (dihexadecanoyl, n-C16:0) in the cytosol. Phosphatidylserine syntase (n-C16:0) (EC 2.7.8.8), encoded by HMPREF1169_RS17765. MetaNetX MNXR69815.
- H+ + phosphatidylserine (dihexadecanoyl, n-C16:0) -> CO2 + phosphatidylethanolamine (dihexadecanoyl, n-C16:0) in the cytosol. Phosphatidylserine decarboxylase (n-C16:0) (EC 4.1.1.65), encoded by WP_041202663.1 or HMPREF1169_RS02270. MetaNetX MNXR69804.
- 1-hexadecanoyl-sn-glycerol 3-phosphate + Palmitoyl-ACP (n-C16:0ACP) -> acyl carrier protein + 1,2-dihexadecanoyl-sn-glycerol 3-phosphate in the cytosol. 1-hexadecanoyl-sn-glycerol 3-phosphate O-acyltransferase (n-C16:0) (EC 2.3.1.51), encoded by HMPREF1169_RS15905 or FOB40_RS11890. MetaNetX MNXR81583.
- 1-hexadecanoyl-sn-glycerol 3-phosphate + H2O -> Glycerol 3-phosphate + H+ + Hexadecanoate (n-C16:0) in the cytosol. Lysophospholipase L1 (2-acylglycerophosphotidate, n-C16:0) (EC 3.1.1.5), encoded by HMPREF1169_RS11420 or (HMPREF1169_RS18435 or WP_005355747.1). MetaNetX MNXR69334.
- Glycerol 3-phosphate + cis-hexadec-9-enoyl-[acyl-carrier protein] (n-C16:1) -> 1-hexadec-9-enoyl-sn-glycerol 3-phosphate + acyl carrier protein in the cytosol. glycerol-3-phosphate acyltransferase (C16:1) (EC 2.3.1.15), encoded by (WP_041202815.1 or HMPREF1169_RS19245) or (HMPREF1169_RS16660 and HMPREF1169_RS08420). MetaNetX MNXR82925.
- 1-hexadec-9-enoyl-sn-glycerol 3-phosphate + cis-hexadec-9-enoyl-[acyl-carrier protein] (n-C16:1) -> acyl carrier protein + 1,2-dihexadec-9-enoyl-sn-glycerol 3-phosphate in the cytosol. 1-hexadec-7-enoyl-sn-glycerol 3-phosphate O-acyltransferase (n-C16:1) (EC 2.3.1.51), encoded by HMPREF1169_RS15905 or FOB40_RS11890. MetaNetX MNXR81585.
- CTP + H+ + 1,2-dihexadec-9-enoyl-sn-glycerol 3-phosphate -> CDP-1,2-dihexadec-9-enoylglycerol + Diphosphate in the cytosol. CDP-diacylglycerol synthetase (n-C16:1) (EC 2.7.7.41), encoded by WP_013724021.1 or HMPREF1169_RS03340. MetaNetX MNXR68652.
- CDP-1,2-dihexadec-9-enoylglycerol + Glycerol 3-phosphate -> CMP + H+ + Phosphatidylglycerophosphate (dihexadec-9-enoyl, n-C16:1) in the cytosol. Phosphatidylglycerol synthase (n-C16:1) (EC 2.7.8.5), encoded by WP_005337443.1 or HMPREF1169_RS06155. MetaNetX MNXR69697.
- H2O + Phosphatidylglycerophosphate (dihexadec-9-enoyl, n-C16:1) -> Phosphatidylglycerol (dihexadec-9-enoyl, n-C16:1) + phosphate in the cytosol. phosphatidylglycerol phosphate phosphatase (n-C16:1) (EC 3.1.3.27), encoded by (WP_005349509.1 or HMPREF1169_RS02635) or HMPREF1169_RS10690. MetaNetX MNXR69685.
- CDP-1,2-dihexadec-9-enoylglycerol + L-serine -> CMP + H+ + phosphatidylserine (dihexadec-9-enoyl, n-C16:1) in the cytosol. Phosphatidylserine syntase (n-C16:1) (EC 2.7.8.8), encoded by HMPREF1169_RS17765. MetaNetX MNXR69816.
- H+ + phosphatidylserine (dihexadec-9-enoyl, n-C16:1) -> CO2 + phosphatidylethanolamine (dihexadec-9enoyl, n-C16:1) in the cytosol. Phosphatidylserine decarboxylase (n-C16:1) (EC 4.1.1.65), encoded by HMPREF1169_RS02270 or WP_041202663.1. MetaNetX MNXR84036.
- 1-hexadec-9-enoyl-sn-glycerol 3-phosphate + H2O -> Glycerol 3-phosphate + H+ + Hexadecenoate (n-C16:1) in the cytosol. Lysophospholipase L1 (2-acylglycerophosphotidate, n-C16:1) (EC 3.1.1.5), encoded by HMPREF1169_RS11420 or (HMPREF1169_RS18435 or WP_005355747.1). MetaNetX MNXR80380.
- Glycerol 3-phosphate + Octadecanoyl-ACP (n-C18:0ACP) -> 1-octadecanoyl-sn-glycerol 3-phosphate + acyl carrier protein in the cytosol. glycerol-3-phosphate acyltransferase (C18:0) (EC 2.3.1.15), encoded by (HMPREF1169_RS19245 or WP_041202815.1) or (HMPREF1169_RS08420 and HMPREF1169_RS16660). MetaNetX MNXR82926.
- 1-octadecanoyl-sn-glycerol 3-phosphate + Stearoyl-CoA (n-C18:0CoA) -> CoA + 1,2-dioctadecanoyl-sn-glycerol 3-phosphate in the cytosol. stearoyl-1-acylglycerol-3-phosphate O-acyltransferase (EC 2.3.1.51), encoded by HMPREF1169_RS15905 or FOB40_RS11890. MetaNetX MNXR94334.
- CTP + H+ + 1,2-dioctadecanoyl-sn-glycerol 3-phosphate -> CDP-1,2-dioctadecanoylglycerol + Diphosphate in the cytosol. CDP-diacylglycerol synthetase (n-C18:0) (EC 2.7.7.41), encoded by HMPREF1169_RS03340 or WP_013724021.1. MetaNetX MNXR82154.
- CDP-1,2-dioctadecanoylglycerol + Glycerol 3-phosphate -> CMP + H+ + Phosphatidylglycerophosphate (dioctadecanoyl, n-C18:0) in the cytosol. Phosphatidylglycerol synthase (n-C18:0) (EC 2.7.8.5), encoded by HMPREF1169_RS06155 or WP_005337443.1. MetaNetX MNXR69698.
- H2O + Phosphatidylglycerophosphate (dioctadecanoyl, n-C18:0) -> Phosphatidylglycerol (dioctadecanoyl, n-C18:0) + phosphate in the cytosol. phosphatidylglycerol phosphate phosphatase (n-C18:0) (EC 3.1.3.27), encoded by (WP_005349509.1 or HMPREF1169_RS02635) or HMPREF1169_RS10690. MetaNetX MNXR69686.
- CDP-1,2-dioctadecanoylglycerol + L-serine -> CMP + H+ + phosphatidylserine (dioctadecanoyl, n-C18:0) in the cytosol. Phosphatidylserine syntase (n-C18:0) (EC 2.7.8.8), encoded by HMPREF1169_RS17765. MetaNetX MNXR69817.
- H+ + phosphatidylserine (dioctadecanoyl, n-C18:0) -> CO2 + phosphatidylethanolamine (dioctadecanoyl, n-C18:0) in the cytosol. Phosphatidylserine decarboxylase (n-C18:0) (EC 4.1.1.65), encoded by HMPREF1169_RS02270 or WP_041202663.1. MetaNetX MNXR69806.
- 1-octadecanoyl-sn-glycerol 3-phosphate + Octadecanoyl-ACP (n-C18:0ACP) -> acyl carrier protein + 1,2-dioctadecanoyl-sn-glycerol 3-phosphate in the cytosol. 1-octadecanoyl-sn-glycerol 3-phosphate O-acyltransferase (n-C18:0) (EC 2.3.1.51), encoded by FOB40_RS11890 or HMPREF1169_RS15905. MetaNetX MNXR81586.
- 1-octadecanoyl-sn-glycerol 3-phosphate + H2O -> Glycerol 3-phosphate + H+ + octadecanoate (n-C18:0) in the cytosol. Lysophospholipase L1 (2-acylglycerophosphotidate, n-C18:0) (EC 3.1.1.5), encoded by HMPREF1169_RS11420 or (HMPREF1169_RS18435 or WP_005355747.1). MetaNetX MNXR69336.
- Glycerol 3-phosphate + cis-octadec-11-enoyl-[acyl-carrier protein] (n-C18:1) -> 1-octadec-11-enoyl-sn-glycerol 3-phosphate + acyl carrier protein in the cytosol. glycerol-3-phosphate acyltransferase (C18:1) (EC 2.3.1.15), encoded by (WP_041202815.1 or HMPREF1169_RS19245) or (HMPREF1169_RS08420 and HMPREF1169_RS16660). MetaNetX MNXR82928.
- 1-octadec-11-enoyl-sn-glycerol 3-phosphate + cis-octadec-11-enoyl-[acyl-carrier protein] (n-C18:1) -> acyl carrier protein + 1,2-dioctadec-11-enoyl-sn-glycerol 3-phosphate in the cytosol. 1-octadec-7-enoyl-sn-glycerol 3-phosphate O-acyltransferase (n-C18:1) (EC 2.3.1.51), encoded by HMPREF1169_RS15905 or FOB40_RS11890. MetaNetX MNXR81588.
- CTP + H+ + 1,2-dioctadec-11-enoyl-sn-glycerol 3-phosphate -> CDP-1,2-dioctadec-11-enoylglycerol + Diphosphate in the cytosol. CDP-diacylglycerol synthetase (n-C18:1) (EC 2.7.7.41), encoded by HMPREF1169_RS03340 or WP_013724021.1. MetaNetX MNXR68654.
- CDP-1,2-dioctadec-11-enoylglycerol + Glycerol 3-phosphate -> CMP + H+ + Phosphatidylglycerophosphate (dioctadec-11-enoyl, n-C18:1) in the cytosol. Phosphatidylglycerol synthase (n-C18:1) (EC 2.7.8.5), encoded by HMPREF1169_RS06155 or WP_005337443.1. MetaNetX MNXR69699.
- H2O + Phosphatidylglycerophosphate (dioctadec-11-enoyl, n-C18:1) -> Phosphatidylglycerol (dioctadec-11-enoyl, n-C18:1) + phosphate in the cytosol. phosphatidylglycerol phosphate phosphatase (n-C18:1) (EC 3.1.3.27), encoded by (HMPREF1169_RS02635 or WP_005349509.1) or HMPREF1169_RS10690. MetaNetX MNXR69687.
- CDP-1,2-dioctadec-11-enoylglycerol + L-serine -> CMP + H+ + phosphatidylserine (dioctadec-11-enoyl, n-C18:1) in the cytosol. Phosphatidylserine syntase (n-C18:1) (EC 2.7.8.8), encoded by HMPREF1169_RS17765. MetaNetX MNXR69818.
- H+ + phosphatidylserine (dioctadec-11-enoyl, n-C18:1) -> CO2 + phosphatidylethanolamine (dioctadec-11-enoyl, n-C18:1) in the cytosol. Phosphatidylserine decarboxylase (n-C18:1) (EC 4.1.1.65), encoded by WP_041202663.1 or HMPREF1169_RS02270. MetaNetX MNXR69807.
- 1-octadec-11-enoyl-sn-glycerol 3-phosphate + H2O -> Glycerol 3-phosphate + H+ + octadecenoate (n-C18:1) in the cytosol. Lysophospholipase L1 (2-acylglycerophosphotidate, n-C18:1) (EC 3.1.1.5), encoded by HMPREF1169_RS11420 or (HMPREF1169_RS18435 or WP_005355747.1). MetaNetX MNXR69337.
- fa4coa,Anteiso-C15:0 CoA Anteisopentadecanoyl-CoA + Glycerol 3-phosphate + H+ -> 1-anteisopentadecanoyl-sn-glycerol 3-phosphate (12-methyl-tetradecanoyl, anteiso-C15) + CoA in the cytosol. anteisopentadecanoyl-glycerol-3-phosphate O-acyltransferase (EC 2.3.1.15), encoded by (HMPREF1169_RS19245 or WP_041202815.1) or (HMPREF1169_RS08420 and HMPREF1169_RS16660). MetaNetX MNXR28666.
- 1-anteisopentadecanoyl-sn-glycerol 3-phosphate (12-methyl-tetradecanoyl, anteiso-C15) + fa4coa,Anteiso-C15:0 CoA Anteisopentadecanoyl-CoA -> CoA + H+ + 1,2-dianteisopentadecanoyl-sn-glycerol 3-phosphate (12-methyl-tetradecanoyl, anteiso-C15) in the cytosol. anteisopentadecanoyl-1-acylglycerol-3-phosphate O-acyltransferase (EC 2.3.1.51), encoded by HMPREF1169_RS15905 or FOB40_RS11890. MetaNetX MNXR28675.
- CTP + H+ + 1,2-dianteisopentadecanoyl-sn-glycerol 3-phosphate (12-methyl-tetradecanoyl, anteiso-C15) -> CDP-1,2-dianteisopentadecanoylglycerol (12-methyl-tetradecanoyl, anteiso-C15) + Diphosphate in the cytosol. anteisopentadecanoyl-phosphatidate cytidylyltransferase (EC 2.7.7.41), encoded by WP_013724021.1 or HMPREF1169_RS03340. MetaNetX MNXR80505.
- CDP-1,2-dianteisopentadecanoylglycerol (12-methyl-tetradecanoyl, anteiso-C15) + Glycerol 3-phosphate -> CMP + H+ + Phosphatidylglycerophosphate (12-methyl-tetradecanoyl, anteiso-C15) in the cytosol. anteisopentadecanoyl-CDPdiacylglycerolsn-glycerol-3-phosphate 3-phosphatidyltransferase (EC 2.7.8.5), encoded by HMPREF1169_RS06155 or WP_005337443.1. MetaNetX MNXR28720.
- H2O + Phosphatidylglycerophosphate (12-methyl-tetradecanoyl, anteiso-C15) -> Phosphatidylglycerol (12-methyl-tetradecanoyl, anteiso-C15) + phosphate in the cytosol. anteisopentadecanoyl-Phosphatidylglycerophosphate phosphohydrolase (EC 3.1.3.27), encoded by (HMPREF1169_RS02635 or WP_005349509.1) or HMPREF1169_RS10690. MetaNetX MNXR28726.
- CDP-1,2-dianteisopentadecanoylglycerol (12-methyl-tetradecanoyl, anteiso-C15) + L-serine -> CMP + H+ + Phosphatidylserine (12-methyl-tetradecanoyl, anteiso-C15) in the cytosol. anteisopentadecanoyl-CDPdiacylglycerol-serine O-phosphatidyltransferase (EC 2.7.8.8), encoded by HMPREF1169_RS17765. MetaNetX MNXR28687.
- H+ + Phosphatidylserine (12-methyl-tetradecanoyl, anteiso-C15) -> CO2 + Phosphatidylethanolamine (12-methyl-tetradecanoyl, anteiso-C15) in the cytosol. anteisopentadecanoyl-phosphatidylserine decarboxylase (EC 4.1.1.65), encoded by HMPREF1169_RS02270 or WP_041202663.1. MetaNetX MNXR28693.
- fa12coa,Anteiso-C17:0 CoA Anteisoheptadecanoyl-CoA + Glycerol 3-phosphate -> 1-anteisoheptadecanoyl-sn-glycerol 3-phosphate (14-methyl-hexadecanoyl, anteiso-C17) + CoA in the cytosol. anteisoheptadecanoyl-glycerol-3-phosphate O-acyltransferase (EC 2.3.1.15), encoded by (HMPREF1169_RS19245 or WP_041202815.1) or (HMPREF1169_RS08420 and HMPREF1169_RS16660). MetaNetX MNXR28663.
- 1-anteisoheptadecanoyl-sn-glycerol 3-phosphate (14-methyl-hexadecanoyl, anteiso-C17) + fa12coa,Anteiso-C17:0 CoA Anteisoheptadecanoyl-CoA -> CoA + 1,2-dianteisoheptadecanoyl-sn-glycerol 3-phosphate (14-methyl-hexadecanoyl, anteiso-C17) in the cytosol. anteisoheptadecanoyl-1-acylglycerol-3-phosphate O-acyltransferase (EC 2.3.1.51), encoded by HMPREF1169_RS15905 or FOB40_RS11890. MetaNetX MNXR28671.
- CTP + H+ + 1,2-dianteisoheptadecanoyl-sn-glycerol 3-phosphate (14-methyl-hexadecanoyl, anteiso-C17) -> CDP-1,2-dianteisoheptadecanoylglycerol (14-methyl-hexadecanoyl, anteiso-C17) + Diphosphate in the cytosol. anteisoheptadecanoyl-phosphatidate cytidylyltransferase (EC 2.7.7.41), encoded by HMPREF1169_RS03340 or WP_013724021.1. MetaNetX MNXR80502.
- CDP-1,2-dianteisoheptadecanoylglycerol (14-methyl-hexadecanoyl, anteiso-C17) + Glycerol 3-phosphate -> CMP + H+ + Phosphatidylglycerophosphate (14-methyl-hexadecanoyl, anteiso-C17) in the cytosol. anteisoheptadecanoyl-CDPdiacylglycerolsn-glycerol-3-phosphate 3-phosphatidyltransferase (EC 2.7.8.5), encoded by HMPREF1169_RS06155 or WP_005337443.1. MetaNetX MNXR28717.
- H2O + Phosphatidylglycerophosphate (14-methyl-hexadecanoyl, anteiso-C17) -> Phosphatidylglycerol (14-methyl-hexadecanoyl, anteiso-C17) + phosphate in the cytosol. anteisoheptadecanoyl-Phosphatidylglycerophosphate phosphohydrolase (EC 3.1.3.27), encoded by (WP_005349509.1 or HMPREF1169_RS02635) or HMPREF1169_RS10690. MetaNetX MNXR28723.
- CDP-1,2-dianteisoheptadecanoylglycerol (14-methyl-hexadecanoyl, anteiso-C17) + L-serine -> CMP + H+ + Phosphatidylserine (14-methyl-hexadecanoyl, anteiso-C17) in the cytosol. anteisoheptadecanoyl-CDPdiacylglycerol-serine O-phosphatidyltransferase (EC 2.7.8.8), encoded by HMPREF1169_RS17765. MetaNetX MNXR28684.
- H+ + Phosphatidylserine (14-methyl-hexadecanoyl, anteiso-C17) -> CO2 + Phosphatidylethanolamine (14-methyl-hexadecanoyl, anteiso-C17) in the cytosol. anteisoheptadecanoyl-phosphatidylserine decarboxylase (EC 4.1.1.65), encoded by WP_041202663.1 or HMPREF1169_RS02270. MetaNetX MNXR28690.
- Glycerol 3-phosphate + H+ + fa1coa,Iso-C14:0 CoA Isotetradecanoyl-CoA -> 1-isotetradecanoyl-sn-glycerol 3-phosphate (12-methyl-tridecanoyl, iso-C14) + CoA in the cytosol. isotetradecanoyl-glycerol-3-phosphate O-acyltransferase (EC 2.3.1.15), encoded by (HMPREF1169_RS19245 or WP_041202815.1) or (HMPREF1169_RS08420 and HMPREF1169_RS16660). MetaNetX MNXR28664.

Subsystem: Glycerophospholipid metabolism